Pyrimidine metabolism in Psychrobacter sp.
Subsystem of Psychrobacter_sp__A19_bc63__testmultiplegenomes_RAST_fbamodel_SEED_model (TheMEMOLab/SalmonMicrobialGenomeAtlas_SMGA), a genome-scale metabolic model of Psychrobacter sp.. It holds 39 reactions and 35 genes.
The model file names no subsystems; reactions are grouped by the subsystem or pathway that their identifiers have in BiGG, VMH, KEGG or MetaCyc, so a group may be only a fragment of its pathway.

reaction | equation | compartment | EC | gene rule | PMID
rxn00364_c0: ATP:CMP phosphotransferase | ATP + CMP + H+ <-> ADP + CDP | cytosol_0 | 2.7.4.14, 2.7.4.25 | Psychrobacter_sp._A19_bc63__testmultiplegenomes.RAST.CDS.2286 | -
rxn06076_c0: 2'-Deoxycytidine diphosphate:oxidized-thioredoxin 2'-oxidoreductase | CDP + trdrd -> H2O + dCDP + trdox | cytosol_0 | 1.17.4.1 | Psychrobacter_sp._A19_bc63__testmultiplegenomes.RAST.CDS.2008 or Psychrobacter_sp._A19_bc63__testmultiplegenomes.RAST.CDS.2003 | -
rxn01673_c0: ATP dCDP phosphotransferase | ATP + dCDP <-> ADP + dCTP | cytosol_0 | 2.7.4.6 | Psychrobacter_sp._A19_bc63__testmultiplegenomes.RAST.CDS.2462 | -
rxn01672_c0: dCTP aminohydrolase | H2O + H+ + dCTP -> NH3 + dUTP | cytosol_0 | 3.5.4.13 | Psychrobacter_sp._A19_bc63__testmultiplegenomes.RAST.CDS.1067 | -
rxn01678_c0: ATP dUDP phosphotransferase | ATP + dUDP <-> ADP + dUTP | cytosol_0 | 2.7.4.6 | Psychrobacter_sp._A19_bc63__testmultiplegenomes.RAST.CDS.2462 | -
rxn01519_c0: dUTP nucleotidohydrolase | H2O + dUTP -> PPi + 2 H+ + dUMP | cytosol_0 | 3.6.1.19, 3.6.1.23 | Psychrobacter_sp._A19_bc63__testmultiplegenomes.RAST.CDS.685 | -
rxn01517_c0: ATP dUMP phosphotransferase | ATP + H+ + dUMP <-> ADP + dUDP | cytosol_0 | 2.7.4.4, 2.7.4.9 | Psychrobacter_sp._A19_bc63__testmultiplegenomes.RAST.CDS.71 | -
rxn01521_c0: 2 Deoxyuridine 5 monophosphate phosphohydrolase | H2O + dUMP -> Phosphate + Deoxyuridine | cytosol_0 | 3.1.3.5 | (Psychrobacter_sp._A19_bc63__testmultiplegenomes.RAST.CDS.2448 or Psychrobacter_sp._A19_bc63__testmultiplegenomes.RAST.CDS.2447) or (Psychrobacter_sp._A19_bc63__testmultiplegenomes.RAST.CDS.2448 or Psychrobacter_sp._A19_bc63__testmultiplegenomes.RAST.CDS.2447) or Psychrobacter_sp._A19_bc63__testmultiplegenomes.RAST.CDS.3065 or Psychrobacter_sp._A19_bc63__testmultiplegenomes.RAST.CDS.105 | -
rxn01520_c0: 5,10-Methylenetetrahydrofolate:dUMP C-methyltransferase | 5-10-Methylenetetrahydrofolate + dUMP -> dTMP + Dihydrofolate | cytosol_0 | 2.1.1.45 | Psychrobacter_sp._A19_bc63__testmultiplegenomes.RAST.CDS.3143 or Psychrobacter_sp._A19_bc63__testmultiplegenomes.RAST.CDS.3150 or Psychrobacter_sp._A19_bc63__testmultiplegenomes.RAST.CDS.3201 | -
rxn01145_c0: Thymidylate 5'-phosphohydrolase | H2O + dTMP -> Phosphate + Thymidine | cytosol_0 | 3.1.3.35, 3.1.3.5 | Psychrobacter_sp._A19_bc63__testmultiplegenomes.RAST.CDS.105 or Psychrobacter_sp._A19_bc63__testmultiplegenomes.RAST.CDS.3065 or (Psychrobacter_sp._A19_bc63__testmultiplegenomes.RAST.CDS.2447 or Psychrobacter_sp._A19_bc63__testmultiplegenomes.RAST.CDS.2448) | -
rxn01513_c0: ATP:dTMP phosphotransferase | ATP + H+ + dTMP <-> ADP + dTDP | cytosol_0 | 2.7.4.12, 2.7.4.13, 2.7.4.9 | Psychrobacter_sp._A19_bc63__testmultiplegenomes.RAST.CDS.71 | -
rxn01512_c0: ATP dTDP phosphotransferase | ATP + dTDP <-> ADP + TTP | cytosol_0 | 2.7.4.6 | Psychrobacter_sp._A19_bc63__testmultiplegenomes.RAST.CDS.2462 | -
rxn01219_c0: ATP dCMP phosphotransferase | ATP + H+ + dCMP <-> ADP + dCDP | cytosol_0 | 2.7.4.14, 2.7.4.25 | Psychrobacter_sp._A19_bc63__testmultiplegenomes.RAST.CDS.2286 | -
rxn00409_c0: ATP CDP phosphotransferase | ATP + CDP <-> ADP + CTP | cytosol_0 | 2.7.4.6 | Psychrobacter_sp._A19_bc63__testmultiplegenomes.RAST.CDS.2462 | -
rxn00407_c0: CTP aminohydrolase | H2O + CTP + H+ -> NH3 + UTP | cytosol_0 | 3.5.4.13 | Psychrobacter_sp._A19_bc63__testmultiplegenomes.RAST.CDS.1067 | -
rxn00463_c0: Uridine triphosphate pyrophosphohydrolase | H2O + UTP -> PPi + 2 H+ + UMP | cytosol_0 | 3.6.1.19, 3.6.1.8 | Psychrobacter_sp._A19_bc63__testmultiplegenomes.RAST.CDS.18 | -
rxn00708_c0: Uridine 5'-monophosphate phosphohydrolase | H2O + UMP -> Phosphate + Uridine | cytosol_0 | 3.1.3.5 | Psychrobacter_sp._A19_bc63__testmultiplegenomes.RAST.CDS.105 or Psychrobacter_sp._A19_bc63__testmultiplegenomes.RAST.CDS.3065 or (Psychrobacter_sp._A19_bc63__testmultiplegenomes.RAST.CDS.2448 or Psychrobacter_sp._A19_bc63__testmultiplegenomes.RAST.CDS.2447) | -
rxn00119_c0: ATP UMP phosphotransferase | ATP + H+ + UMP <-> ADP + UDP | cytosol_0 | 2.7.4.14, 2.7.4.22, 2.7.4.4 | Psychrobacter_sp._A19_bc63__testmultiplegenomes.RAST.CDS.2347 | -
rxn00412_c0: UTP L glutamine amido ligase ADP forming | H2O + ATP + L-Glutamine + UTP -> ADP + Phosphate + L-Glutamate + CTP + 2 H+ | cytosol_0 | 6.3.4.2 | Psychrobacter_sp._A19_bc63__testmultiplegenomes.RAST.CDS.2539 or Psychrobacter_sp._A19_bc63__testmultiplegenomes.RAST.CDS.2540 | -
rxn00367_c0: CTP diphosphohydrolase diphosphate forming | H2O + CTP -> PPi + CMP + 2 H+ | cytosol_0 | 3.6.1.-, 3.6.1.65, 3.6.1.8 | Psychrobacter_sp._A19_bc63__testmultiplegenomes.RAST.CDS.18 | -
rxn00410_c0: UTP:ammonia ligase(ADP-forming) | ATP + NH3 + UTP -> ADP + Phosphate + CTP + 2 H+ | cytosol_0 | 6.3.4.2 | Psychrobacter_sp._A19_bc63__testmultiplegenomes.RAST.CDS.2539 or Psychrobacter_sp._A19_bc63__testmultiplegenomes.RAST.CDS.2540 | -
rxn00117_c0: ATP UDP phosphotransferase | ATP + UDP <-> ADP + UTP | cytosol_0 | 2.7.4.6 | Psychrobacter_sp._A19_bc63__testmultiplegenomes.RAST.CDS.2462 | -
rxn00107_c0: ATP 2 deoxy 5 hydroxymethylcytidine 5 diphosphate phosphotransferase | ATP + 2'-Deoxy-5-hydroxymethylcytidine-5'-diphosphate -> ADP + 2'-Deoxy-5-hydroxymethylcytidine-5'-triphosphate | cytosol_0 | 2.7.4.6 | Psychrobacter_sp._A19_bc63__testmultiplegenomes.RAST.CDS.2462 | -
rxn01218_c0: 2'-Deoxycytidine 5'-monophosphate phosphohydrolase | H2O + dCMP -> Phosphate + Deoxycytidine | cytosol_0 | 3.1.3.-, 3.1.3.5 | (Psychrobacter_sp._A19_bc63__testmultiplegenomes.RAST.CDS.2447 or Psychrobacter_sp._A19_bc63__testmultiplegenomes.RAST.CDS.2448) or Psychrobacter_sp._A19_bc63__testmultiplegenomes.RAST.CDS.3065 or Psychrobacter_sp._A19_bc63__testmultiplegenomes.RAST.CDS.105 | -
rxn01362_c0: Orotidine 5 phosphate diphosphate phospho alpha D ribosyl transferase | PRPP + Orotate -> PPi + H+ + Orotidylic acid | cytosol_0 | 2.4.2.10 | Psychrobacter_sp._A19_bc63__testmultiplegenomes.RAST.CDS.2764 | -
rxn00710_c0: orotidine 5 phosphate carboxy lyase UMP forming | H+ + Orotidylic acid -> CO2 + UMP | cytosol_0 | 4.1.1.23 | Psychrobacter_sp._A19_bc63__testmultiplegenomes.RAST.CDS.2282 | -
rxn01465_c0: (S)-Dihydroorotate amidohydrolase | H2O + S-Dihydroorotate <-> H+ + N-Carbamoyl-L-aspartate | cytosol_0 | 3.5.2.3 | Psychrobacter_sp._A19_bc63__testmultiplegenomes.RAST.CDS.629 or Psychrobacter_sp._A19_bc63__testmultiplegenomes.RAST.CDS.2525 | -
rxn00363_c0: Cytidine-5'-monophosphate phosphohydrolase | H2O + CMP -> Phosphate + Cytidine | cytosol_0 | 3.1.3.5, 3.1.3.91 | Psychrobacter_sp._A19_bc63__testmultiplegenomes.RAST.CDS.105 or Psychrobacter_sp._A19_bc63__testmultiplegenomes.RAST.CDS.3065 or (Psychrobacter_sp._A19_bc63__testmultiplegenomes.RAST.CDS.2448 or Psychrobacter_sp._A19_bc63__testmultiplegenomes.RAST.CDS.2447) | -
rxn00711_c0: UMP diphosphate phospho alpha D ribosyltransferase | Uracil + PRPP -> PPi + H+ + UMP | cytosol_0 | 2.4.2.9 | Psychrobacter_sp._A19_bc63__testmultiplegenomes.RAST.CDS.3068 | -
rxn00714_c0: P1 P4 bis5 uridyl tetraphosphate uridylohydrolase | H2O + UppppU -> UTP + H+ + UMP | cytosol_0 | 3.6.1.17 | Psychrobacter_sp._A19_bc63__testmultiplegenomes.RAST.CDS.1201 or Psychrobacter_sp._A19_bc63__testmultiplegenomes.RAST.CDS.1200 | -
rxn00414_c0: hydrogen carbonate L glutamine amido ligase ADP forming carbamate phosphorylating | H2O + 2 ATP + L-Glutamine + H2CO3 -> 2 ADP + Phosphate + L-Glutamate + 2 H+ + Carbamoylphosphate | cytosol_0 | 6.3.5.5 | Psychrobacter_sp._A19_bc63__testmultiplegenomes.RAST.CDS.2106 and Psychrobacter_sp._A19_bc63__testmultiplegenomes.RAST.CDS.2108 | -
rxn01018_c0: Carbamoyl-phosphate:L-aspartate carbamoyltransferase | L-Aspartate + Carbamoylphosphate -> Phosphate + H+ + N-Carbamoyl-L-aspartate | cytosol_0 | 2.1.3.2 | Psychrobacter_sp._A19_bc63__testmultiplegenomes.RAST.CDS.628 | -
rxn06075_c0: 2 Deoxyuridine 5 diphosphate oxidized thioredoxin 2 oxidoreductase | UDP + trdrd -> H2O + dUDP + trdox | cytosol_0 | 1.17.4.1 | Psychrobacter_sp._A19_bc63__testmultiplegenomes.RAST.CDS.2008 or Psychrobacter_sp._A19_bc63__testmultiplegenomes.RAST.CDS.2003 | -
rxn05289_c0: NADPH oxidized thioredoxin oxidoreductase | NADP + trdrd -> NADPH + H+ + trdox | cytosol_0 | 1.6.4.5, 1.8.1.9 | Psychrobacter_sp._A19_bc63__testmultiplegenomes.RAST.CDS.471 | -
rxn16149_c0: 3 hydroxypropionate NADP plus oxidoreductase | NADP + Hydracrylic acid <-> NADPH + H+ + 3-Oxopropanoate | cytosol_0 | 1.1.1.-, 1.1.1.298 | Psychrobacter_sp._A19_bc63__testmultiplegenomes.RAST.CDS.900 or Psychrobacter_sp._A19_bc63__testmultiplegenomes.RAST.CDS.3071 | -
rxn16826_c0: Ureidoacrylate amidohydrolase | H2O + (2Z)-3-(carbamoylamino)prop-2-enoate <-> H+ + Carbamate + (2Z)-3-aminoprop-2-enoate | cytosol_0 | 3.5.1.110 | Psychrobacter_sp._A19_bc63__testmultiplegenomes.RAST.CDS.892 | -
rxn16794_c0: (Z)-3-ureidoacrylate-peracid amidohydrolase | H2O + (2Z)-3-(carbamoylamino)prop-2-eneperoxoic acid <-> H+ + Carbamate + (2Z)-3-aminoprop-2-eneperoxoic acid | cytosol_0 | 3.5.1.-, 3.5.1.110 | Psychrobacter_sp._A19_bc63__testmultiplegenomes.RAST.CDS.892 | -
rxn16829_c0: R09983 | H2O + H+ + (2Z)-3-aminoprop-2-enoate -> NH3 + 3-Oxopropanoate | cytosol_0 | 3.5.1.- | Psychrobacter_sp._A19_bc63__testmultiplegenomes.RAST.CDS.899 or Psychrobacter_sp._A19_bc63__testmultiplegenomes.RAST.CDS.898 | -
rxn16776_c0: uracil FMNH2 oxygen oxidoreductase uracil hydroxylating ring opening | O2 + Uracil + FMNH2 -> FMN + (2Z)-3-(carbamoylamino)prop-2-eneperoxoic acid | cytosol_0 | 1.14.99.46 | Psychrobacter_sp._A19_bc63__testmultiplegenomes.RAST.CDS.891 | -